Transport, Inner Membrane in an organism or community that the file does not name (part 2 of 2)
Subsystem of SRR9274798.asm1 (Gibbons-Lab/2021_microbiome_course_data), a genome-scale metabolic model of an organism or community that the file does not name. It holds 205 reactions and 95 genes.
The model file names no subsystems; reactions are grouped by the subsystem or pathway that their identifiers have in BiGG, VMH, KEGG or MetaCyc, so a group may be only a fragment of its pathway.

104. Phosphatidate transport via ABC system (n-C14:1, periplasm) (PA141abcpp)
   ATP [cytosol] + H2O [cytosol] + 1,2-ditetradec-7-enoyl-sn-glycerol 3-phosphate [cytosol] => ADP [cytosol] + H+ [cytosol] + 1,2-ditetradec-7-enoyl-sn-glycerol 3-phosphate [periplasm] + Phosphate [cytosol]
   Genes: k141_17_15

105. Phosphatidate transport via ABC system (n-C16:0, periplasm) (PA160abcpp)
   ATP [cytosol] + H2O [cytosol] + 1,2-dihexadecanoyl-sn-glycerol 3-phosphate [cytosol] => ADP [cytosol] + H+ [cytosol] + 1,2-dihexadecanoyl-sn-glycerol 3-phosphate [periplasm] + Phosphate [cytosol]
   Genes: k141_17_15

106. Phosphatidate transport via ABC system (n-C16:1, periplasm) (PA161abcpp)
   ATP [cytosol] + H2O [cytosol] + 1,2-dihexadec-9-enoyl-sn-glycerol 3-phosphate [cytosol] => ADP [cytosol] + H+ [cytosol] + 1,2-dihexadec-9-enoyl-sn-glycerol 3-phosphate [periplasm] + Phosphate [cytosol]
   Genes: k141_17_15

107. Phosphatidate transport via ABC system (n-C18:0, periplasm) (PA180abcpp)
   ATP [cytosol] + H2O [cytosol] + 1,2-dioctadecanoyl-sn-glycerol 3-phosphate [cytosol] => ADP [cytosol] + H+ [cytosol] + 1,2-dioctadecanoyl-sn-glycerol 3-phosphate [periplasm] + Phosphate [cytosol]
   Genes: k141_17_15

108. Phosphatidate transport via ABC system (n-C18:1, periplasm) (PA181abcpp)
   ATP [cytosol] + H2O [cytosol] + 1,2-dioctadec-11-enoyl-sn-glycerol 3-phosphate [cytosol] => ADP [cytosol] + H+ [cytosol] + 1,2-dioctadec-11-enoyl-sn-glycerol 3-phosphate [periplasm] + Phosphate [cytosol]
   Genes: k141_17_15

109. Phosphatidylethanolamine transport via ABC system (n-C12:0, periplasm) (PE120abcpp)
   ATP [cytosol] + H2O [cytosol] + Phosphatidylethanolamine (didodecanoyl, n-C12:0) [cytosol] => ADP [cytosol] + H+ [cytosol] + Phosphatidylethanolamine (didodecanoyl, n-C12:0) [periplasm] + Phosphate [cytosol]
   Genes: k141_17_15

110. Phosphatidylethanolamine transport via ABC system (n-C14:0, periplasm) (PE140abcpp)
   ATP [cytosol] + H2O [cytosol] + Phosphatidylethanolamine (ditetradecanoyl, n-C14:0) [cytosol] => ADP [cytosol] + H+ [cytosol] + Phosphatidylethanolamine (ditetradecanoyl, n-C14:0) [periplasm] + Phosphate [cytosol]
   Genes: k141_17_15

111. Phosphatidylethanolamine transport via ABC system (n-C14:1, periplasm) (PE141abcpp)
   ATP [cytosol] + H2O [cytosol] + Phosphatidylethanolamine (ditetradec-7-enoyl, n-C14:1) [cytosol] => ADP [cytosol] + H+ [cytosol] + Phosphatidylethanolamine (ditetradec-7-enoyl, n-C14:1) [periplasm] + Phosphate [cytosol]
   Genes: k141_17_15

112. Phosphatidylethanolamine transport via ABC system (n-C16:0, periplasm) (PE160abcpp)
   ATP [cytosol] + H2O [cytosol] + Phosphatidylethanolamine (dihexadecanoyl, n-C16:0) [cytosol] => ADP [cytosol] + H+ [cytosol] + Phosphatidylethanolamine (dihexadecanoyl, n-C16:0) [periplasm] + Phosphate [cytosol]
   Genes: k141_17_15

113. Phosphatidylethanolamine transport via ABC system (n-C16:1, periplasm) (PE161abcpp)
   ATP [cytosol] + H2O [cytosol] + Phosphatidylethanolamine (dihexadec-9enoyl, n-C16:1) [cytosol] => ADP [cytosol] + H+ [cytosol] + Phosphatidylethanolamine (dihexadec-9enoyl, n-C16:1) [periplasm] + Phosphate [cytosol]
   Genes: k141_17_15

114. Phosphatidylethanolamine transport via ABC system (n-C18:0, periplasm) (PE180abcpp)
   ATP [cytosol] + H2O [cytosol] + Phosphatidylethanolamine (dioctadecanoyl, n-C18:0) [cytosol] => ADP [cytosol] + H+ [cytosol] + Phosphatidylethanolamine (dioctadecanoyl, n-C18:0) [periplasm] + Phosphate [cytosol]
   Genes: k141_17_15

115. Phosphatidylethanolamine transport via ABC system (n-C18:1, periplasm) (PE181abcpp)
   ATP [cytosol] + H2O [cytosol] + Phosphatidylethanolamine (dioctadec-11-enoyl, n-C18:1) [cytosol] => ADP [cytosol] + H+ [cytosol] + Phosphatidylethanolamine (dioctadec-11-enoyl, n-C18:1) [periplasm] + Phosphate [cytosol]
   Genes: k141_17_15

116. Phosphatidylglycerol transport via ABC system (n-C12:0, periplasm) (PG120abcpp)
   ATP [cytosol] + H2O [cytosol] + Phosphatidylglycerol (didodecanoyl, n-C12:0) [cytosol] => ADP [cytosol] + H+ [cytosol] + Phosphatidylglycerol (didodecanoyl, n-C12:0) [periplasm] + Phosphate [cytosol]
   Genes: k141_17_15

117. Phosphatidylglycerol transport via ABC system (n-C14:0, periplasm) (PG140abcpp)
   ATP [cytosol] + H2O [cytosol] + Phosphatidylglycerol (ditetradecanoyl, n-C14:0) [cytosol] => ADP [cytosol] + H+ [cytosol] + Phosphatidylglycerol (ditetradecanoyl, n-C14:0) [periplasm] + Phosphate [cytosol]
   Genes: k141_17_15

118. Phosphatidylglycerol transport via ABC system (n-C14:1, periplasm) (PG141abcpp)
   ATP [cytosol] + H2O [cytosol] + Phosphatidylglycerol (ditetradec-7-enoyl, n-C14:1) [cytosol] => ADP [cytosol] + H+ [cytosol] + Phosphatidylglycerol (ditetradec-7-enoyl, n-C14:1) [periplasm] + Phosphate [cytosol]
   Genes: k141_17_15

119. Phosphatidylglycerol transport via ABC system (n-C16:0, periplasm) (PG160abcpp)
   ATP [cytosol] + H2O [cytosol] + Phosphatidylglycerol (dihexadecanoyl, n-C16:0) [cytosol] => ADP [cytosol] + H+ [cytosol] + Phosphatidylglycerol (dihexadecanoyl, n-C16:0) [periplasm] + Phosphate [cytosol]
   Genes: k141_17_15

120. Phosphatidylglycerol transport via ABC system (n-C16:1, periplasm) (PG161abcpp)
   ATP [cytosol] + H2O [cytosol] + Phosphatidylglycerol (dihexadec-9-enoyl, n-C16:1) [cytosol] => ADP [cytosol] + H+ [cytosol] + Phosphatidylglycerol (dihexadec-9-enoyl, n-C16:1) [periplasm] + Phosphate [cytosol]
   Genes: k141_17_15

121. Phosphatidylglycerol transport via ABC system (n-C18:0, periplasm) (PG180abcpp)
   ATP [cytosol] + H2O [cytosol] + Phosphatidylglycerol (dioctadecanoyl, n-C18:0) [cytosol] => ADP [cytosol] + H+ [cytosol] + Phosphatidylglycerol (dioctadecanoyl, n-C18:0) [periplasm] + Phosphate [cytosol]
   Genes: k141_17_15

122. Phosphatidylglycerol transport via ABC system (n-C18:1, periplasm) (PG181abcpp)
   ATP [cytosol] + H2O [cytosol] + Phosphatidylglycerol (dioctadec-11-enoyl, n-C18:1) [cytosol] => ADP [cytosol] + H+ [cytosol] + Phosphatidylglycerol (dioctadec-11-enoyl, n-C18:1) [periplasm] + Phosphate [cytosol]
   Genes: k141_17_15

123. Phosphatidylglycerophosphate transport via ABC system (n-C12:0, periplasm) (PGP120abcpp)
   ATP [cytosol] + H2O [cytosol] + Phosphatidylglycerophosphate (didodecanoyl, n-C12:0) [cytosol] => ADP [cytosol] + H+ [cytosol] + Phosphatidylglycerophosphate (didodecanoyl, n-C12:0) [periplasm] + Phosphate [cytosol]
   Genes: k141_17_15

124. Phosphatidylglycerophosphate transport via ABC system (n-C14:0, periplasm) (PGP140abcpp)
   ATP [cytosol] + H2O [cytosol] + Phosphatidylglycerophosphate (ditetradecanoyl, n-C14:0) [cytosol] => ADP [cytosol] + H+ [cytosol] + Phosphatidylglycerophosphate (ditetradecanoyl, n-C14:0) [periplasm] + Phosphate [cytosol]
   Genes: k141_17_15

125. Phosphatidylglycerophosphate transport via ABC system (n-C14:1, periplasm) (PGP141abcpp)
   ATP [cytosol] + H2O [cytosol] + Phosphatidylglycerophosphate (ditetradec-7-enoyl, n-C14:1) [cytosol] => ADP [cytosol] + H+ [cytosol] + Phosphatidylglycerophosphate (ditetradec-7-enoyl, n-C14:1) [periplasm] + Phosphate [cytosol]
   Genes: k141_17_15

126. Phosphatidylglycerophosphate transport via ABC system (n-C16:0, periplasm) (PGP160abcpp)
   ATP [cytosol] + H2O [cytosol] + Phosphatidylglycerophosphate (dihexadecanoyl, n-C16:0) [cytosol] => ADP [cytosol] + H+ [cytosol] + Phosphatidylglycerophosphate (dihexadecanoyl, n-C16:0) [periplasm] + Phosphate [cytosol]
   Genes: k141_17_15

127. Phosphatidylglycerophosphate transport via ABC system (n-C16:1, periplasm) (PGP161abcpp)
   ATP [cytosol] + H2O [cytosol] + Phosphatidylglycerophosphate (dihexadec-9-enoyl, n-C16:1) [cytosol] => ADP [cytosol] + H+ [cytosol] + Phosphatidylglycerophosphate (dihexadec-9-enoyl, n-C16:1) [periplasm] + Phosphate [cytosol]
   Genes: k141_17_15

128. Phosphatidylglycerophosphate transport via ABC system (n-C18:0, periplasm) (PGP180abcpp)
   ATP [cytosol] + H2O [cytosol] + Phosphatidylglycerophosphate (dioctadecanoyl, n-C18:0) [cytosol] => ADP [cytosol] + H+ [cytosol] + Phosphatidylglycerophosphate (dioctadecanoyl, n-C18:0) [periplasm] + Phosphate [cytosol]
   Genes: k141_17_15

129. Phosphatidylglycerophosphate transport via ABC system (n-C18:1, periplasm) (PGP181abcpp)
   ATP [cytosol] + H2O [cytosol] + Phosphatidylglycerophosphate (dioctadec-11-enoyl, n-C18:1) [cytosol] => ADP [cytosol] + H+ [cytosol] + Phosphatidylglycerophosphate (dioctadec-11-enoyl, n-C18:1) [periplasm] + Phosphate [cytosol]
   Genes: k141_17_15

130. L-phenylalanine reversible transport via proton symport (periplasm) (PHEt2rpp)
   H+ [periplasm] + L-Phenylalanine [periplasm] => H+ [cytosol] + L-Phenylalanine [cytosol]
   Genes: k141_6_24

131. Na+/Propionate symporter (periplasm) (PPAt4pp)
   Sodium [periplasm] + Propionate (n-C3:0) [periplasm] => Sodium [cytosol] + Propionate (n-C3:0) [cytosol]
   Genes: k141_47_56

132. L-proline transport via ABC system (periplasm) (PROabcpp)
   ATP [cytosol] + H2O [cytosol] + L-Proline [periplasm] => ADP [cytosol] + H+ [cytosol] + Phosphate [cytosol] + L-Proline [cytosol]
   Genes: k141_14_8 or k141_74_123 or (k141_26_51 and k141_32_14 and k141_32_16) or (k141_21_93 and k141_21_94 and k141_21_95 and k141_21_96)

133. L-proline reversible transport via proton symport (periplasm) (PROt2rpp)
   H+ [periplasm] + L-Proline [periplasm] => H+ [cytosol] + L-Proline [cytosol]
   Genes: k141_32_23 or k141_6_24

134. Na+/Proline-L symporter (periplasm) (PROt4pp)
   Sodium [periplasm] + L-Proline [periplasm] => Sodium [cytosol] + L-Proline [cytosol]
   Genes: k141_47_56

135. Putrescine transport via ABC system (periplasm) (PTRCabcpp), EC 3.6.3.31
   ATP [cytosol] + H2O [cytosol] + Putrescine [periplasm] => ADP [cytosol] + H+ [cytosol] + Phosphate [cytosol] + Putrescine [cytosol]
   Genes: k141_12_6 or k141_32_83 or k141_46_68 or k141_66_10 or (k141_33_119 and k141_46_68) or (k141_46_68 and k141_74_158)

136. Putrescine transport in via proton symport (PTRCt2pp)
   H+ [periplasm] + Putrescine [periplasm] => H+ [cytosol] + Putrescine [cytosol]
   Genes: k141_74_139

137. Quinate transport (periplasm) (QUIN2tpp)
   Quinate [periplasm] <=> Quinate [cytosol]

138. Quinateproton symport transport (QUINtpp)
   H+ [periplasm] + Quinate [periplasm] => H+ [cytosol] + Quinate [cytosol]
   Genes: k141_62_8

139. R 3 Hydroxy acid transport diffusion C142   periplasm (RHA142tpp)
   3 hydroxy 5Z 8Z tetradecedienic acid [periplasm] <=> 3 hydroxy 5Z 8Z tetradecedienic acid [cytosol]

140. D-ribose transport via ABC system (periplasm) (RIBabcpp), EC 3.6.3.17
   ATP [cytosol] + H2O [cytosol] + D-Ribose [periplasm] => ADP [cytosol] + H+ [cytosol] + Phosphate [cytosol] + D-Ribose [cytosol]
   Genes: k141_21_64 or (k141_21_64 and k141_32_1) or (k141_17_9 and k141_32_2 and k141_8_10) or (k141_21_64 and k141_32_2 and k141_32_4) or (k141_32_1 and k141_32_2 and k141_32_4) or (k141_32_2 and k141_32_3 and k141_32_4) or (k141_32_1 and k141_32_2 and k141_32_3 and k141_32_4)

141. Salmochelin S4 transport via ABC system periplasm (SALCHS4abcpp)
   ATP [cytosol] + H2O [cytosol] + Salmochelin-S4 [cytosol] => ADP [cytosol] + H+ [cytosol] + Phosphate [cytosol] + Salmochelin-S4 [periplasm]
   Genes: k141_17_16

142. Shikimate transport in via proton symport (periplasm) (SKMt2pp)
   H+ [periplasm] + Shikimate [periplasm] => H+ [cytosol] + Shikimate [cytosol]
   Genes: k141_62_8

143. Sulfite transport via ABC system (periplasm) (SO3abcpp)
   ATP [cytosol] + H2O [cytosol] + Sulfite [periplasm] => ADP [cytosol] + H+ [cytosol] + Phosphate [cytosol] + Sulfite [cytosol]
   Genes: k141_46_68 or (k141_33_119 and k141_46_68)

144. Sucrose transport via PEP:Pyr  (periplasm) (SUCptspp)
   Phosphoenolpyruvate [cytosol] + Sucrose [periplasm] => Pyruvate [cytosol] + Sucrose 6-phosphate [cytosol]
   Genes: k141_21_3 or k141_46_119

145. Trinitrotoluene transport via diffusion  periplasm to cytosol  irreversible (TNTtpp)
   2 4 6 Trinitrotoluene [periplasm] => 2 4 6 Trinitrotoluene [cytosol]

146. Trehalose transport via PEP:Pyr PTS (periplasm) (TREptspp), EC 2.7.1.69
   Phosphoenolpyruvate [cytosol] + Trehalose [periplasm] => Pyruvate [cytosol] + Alpha,alpha'-Trehalose 6-phosphate [cytosol]
   Genes: k141_46_119

147. L-tryptophan reversible transport via proton symport (periplasm) (TRPt2rpp)
   H+ [periplasm] + L-Tryptophan [periplasm] => H+ [cytosol] + L-Tryptophan [cytosol]
   Genes: k141_6_24

148. L-tyrosine reversible transport via proton symport (periplasm) (TYRt2rpp)
   H+ [periplasm] + L-Tyrosine [periplasm] => H+ [cytosol] + L-Tyrosine [cytosol]
   Genes: k141_6_24

149. UHBZ1t LPAREN pp RPAREN (UHBZ1t_pp)
   4-Hydroxybenzoate [periplasm] + H+ [periplasm] => 4-Hydroxybenzoate [cytosol] + H+ [cytosol]
   Genes: k141_33_70

150. Uric acid transporter (URATEtpp)
   H+ [periplasm] + Urate [periplasm] => H+ [cytosol] + Urate [cytosol]
   Genes: k141_48_45

151. Uracil transport in via proton symport (periplasm) (URAt2pp)
   H+ [periplasm] + Uracil [periplasm] => H+ [cytosol] + Uracil [cytosol]
   Genes: k141_48_45 or k141_48_66

152. Urea transport via facilitate diffusion (periplasm) (UREAtpp)
   Urea [periplasm] <=> Urea [cytosol]
   Genes: k141_46_118

153. Xanthine transport in via proton symport (periplasm) (XANt2pp)
   H+ [periplasm] + Xanthine [periplasm] => H+ [cytosol] + Xanthine [cytosol]
   Genes: k141_48_45 or k141_48_66

154. D-xylose transport via ABC system (periplasm) (XYLabcpp)
   ATP [cytosol] + H2O [cytosol] + D-Xylose [periplasm] => ADP [cytosol] + H+ [cytosol] + Phosphate [cytosol] + D-Xylose [cytosol]
   Genes: (k141_21_64 and k141_21_65) or (k141_21_63 and k141_21_64 and k141_21_65)

155. D-xylose transport in via proton symport (periplasm) (XYLt2pp)
   H+ [periplasm] + D-Xylose [periplasm] => H+ [cytosol] + D-Xylose [cytosol]
   Genes: k141_8_15

156. Autoinducer-2 ABC transporter (AI2abcpp)
   ATP [cytosol] + H2O [cytosol] + (2R,4S)-2-methyl-2,3,3,4-tetrahydroxytetrahydrofuran [periplasm] => ADP [cytosol] + H+ [cytosol] + (2R,4S)-2-methyl-2,3,3,4-tetrahydroxytetrahydrofuran [cytosol] + Phosphate [cytosol]
   Genes: k141_24_54 and k141_32_1

157. Quorum signal AI-2 exporter (AI2tpp)
   (2R,4S)-2-methyl-2,3,3,4-tetrahydroxytetrahydrofuran [cytosol] => (2R,4S)-2-methyl-2,3,3,4-tetrahydroxytetrahydrofuran [periplasm]

158. L-alanine transport via ABC system (periplasm) (ALAabcpp)
   L-Alanine [periplasm] + ATP [cytosol] + H2O [cytosol] => ADP [cytosol] + L-Alanine [cytosol] + H+ [cytosol] + Phosphate [cytosol]
   Genes: k141_21_93 and k141_21_94 and k141_21_95 and k141_21_96

159. L-alanine export via facilited diffusion (ALAtpp)
   L-Alanine [cytosol] => L-Alanine [periplasm]

160. L-alanine transport in via proton symport (periplasm) (ALAt2pp)
   L-Alanine [periplasm] + H+ [periplasm] => L-Alanine [cytosol] + H+ [cytosol]
   Genes: k141_6_20

161. L-arabinose transport via ABC system (periplasm) (ARBabcpp), EC 3.6.3.17
   L-Arabinose [periplasm] + ATP [cytosol] + H2O [cytosol] => ADP [cytosol] + L-Arabinose [cytosol] + H+ [cytosol] + Phosphate [cytosol]
   Genes: k141_21_61 or k141_21_64 or k141_32_3

162. L-arabinose transport via proton antiport (periplasm) (ARBt3ipp)
   L-Arabinose [cytosol] + H+ [periplasm] => L-Arabinose [periplasm] + H+ [cytosol]

163. L-arabinose transport via proton symport (periplasm) (ARBt2rpp)
   L-Arabinose [periplasm] + H+ [periplasm] => L-Arabinose [cytosol] + H+ [cytosol]
   Genes: k141_21_2

164. Arsenate reversible transport via symport (periplasm) (ASO4rt2rpp)
   Arsenate [periplasm] + H+ [periplasm] => Arsenate [cytosol] + H+ [cytosol]
   Genes: k141_48_60

165. Arsenate transporter via sodium antiport (periplasm) (ASO4t4pp)
   Arsenate [cytosol] + Sodium [periplasm] => Arsenate [periplasm] + Sodium [cytosol]
   Genes: k141_48_122

166. Choline transport via ABC system (periplasm) (CHLabcpp)
   ATP [cytosol] + Choline [periplasm] + H2O [cytosol] => ADP [cytosol] + Choline [cytosol] + H+ [cytosol] + Phosphate [cytosol]
   Genes: k141_24_50

167. Choline transport via proton antiport (periplasm) (CHLt3pp)
   Choline [cytosol] + H+ [periplasm] => Choline [periplasm] + H+ [cytosol]

168. D-carnitine transport via ABC system (periplasm) (CRNDabcpp)
   ATP [cytosol] + D-Carnitine [periplasm] + H2O [cytosol] => ADP [cytosol] + D-Carnitine [cytosol] + H+ [cytosol] + Phosphate [cytosol]
   Genes: k141_14_8

169. L-carnitine/D-carnitine antiporter (periplasm) (CRNt8pp)
   D-Carnitine [cytosol] + L-Carnitine [periplasm] => D-Carnitine [periplasm] + L-Carnitine [cytosol]

170. D-carnitine outward transport (H+ antiport) (CRNDt2rpp)
   D-Carnitine [periplasm] + H+ [periplasm] => D-Carnitine [cytosol] + H+ [cytosol]
   Genes: k141_32_23

171. Chromate transport via ABC system (periplasm) (CRO4abcpp)
   ATP [cytosol] + Chromate [periplasm] + H2O [cytosol] => ADP [cytosol] + Chromate [cytosol] + H+ [cytosol] + Phosphate [cytosol]
   Genes: k141_46_68 or (k141_33_119 and k141_46_68)

172. Chromate transport out via proton antiport (cytoplasm to periplasm) (CRO4t3pp)
   Chromate [cytosol] + H+ [periplasm] => Chromate [periplasm] + H+ [cytosol]

173. L-cysteine export via ABC system (cytoplasm to periplasm) (CYSabc2pp), EC 3.6.3.21
   ATP [cytosol] + L-Cysteine [cytosol] + H2O [cytosol] => ADP [cytosol] + L-Cysteine [periplasm] + H+ [cytosol] + Phosphate [cytosol]
   Genes: k141_8_16 or (k141_17_15 and k141_8_16) or (k141_25_2 and k141_8_16)

174. L-cysteine uptake via ABC system (periplasm) (CYSabcpp), EC 3.6.3.21
   ATP [cytosol] + L-Cysteine [periplasm] + H2O [cytosol] => ADP [cytosol] + L-Cysteine [cytosol] + H+ [cytosol] + Phosphate [cytosol]
   Genes: (k141_26_49 and k141_26_50 and k141_26_52) or (k141_26_49 and k141_26_50 and k141_66_4)

175. D-arabinose transport via ABC system (periplasm) (DARBabcpp)
   D Arabinose [periplasm] + ATP [cytosol] + H2O [cytosol] => ADP [cytosol] + D Arabinose [cytosol] + H+ [cytosol] + Phosphate [cytosol]
   Genes: k141_21_61 or k141_21_64

176. D-arabinose transport via proton antiport (periplasm) (DARBt3ipp)
   D Arabinose [cytosol] + H+ [periplasm] => D Arabinose [periplasm] + H+ [cytosol]

177. D-arabinose transport via proton symport (periplasm) (DARBt2rpp)
   D Arabinose [periplasm] + H+ [periplasm] => D Arabinose [cytosol] + H+ [cytosol]
   Genes: k141_21_2

178. Formate transport via proton symport (uptake only, periplasm) (FORt2pp)
   Formate [periplasm] + H+ [periplasm] => Formate [cytosol] + H+ [cytosol]
   Genes: k141_74_18

179. Formate transport via diffusion (cytoplasm to periplasm) (FORtppi)
   Formate [cytosol] => Formate [periplasm]
   Genes: k141_74_18

180. Glycine betaine transport via ABC system (periplasm) (GLYBabcpp)
   ATP [cytosol] + Glycine betaine [periplasm] + H2O [cytosol] => ADP [cytosol] + Glycine betaine [cytosol] + H+ [cytosol] + Phosphate [cytosol]
   Genes: k141_24_50

181. Glycine betaine transport via proton antiport (periplasm) (GLYBt3pp)
   Glycine betaine [cytosol] + H+ [periplasm] => Glycine betaine [periplasm] + H+ [cytosol]

182. Glycine betaine transport via proton symport (periplasm) (GLYBt2pp)
   Glycine betaine [periplasm] + H+ [periplasm] => Glycine betaine [cytosol] + H+ [cytosol]
   Genes: k141_32_23

183. Glycine transport in via proton symport (periplasm) (GLYt2pp)
   Glycine [periplasm] + H+ [periplasm] => Glycine [cytosol] + H+ [cytosol]
   Genes: k141_6_20

184. Glycine transport via facillitated diffusion (GLYtpp)
   Glycine [cytosol] <=> Glycine [periplasm]
   Genes: k141_46_118

185. Glutathione export via ABC system (cytoplasm to periplasm) (GTHRDabc2pp)
   ATP [cytosol] + Reduced glutathione [cytosol] + H2O [cytosol] => ADP [cytosol] + Reduced glutathione [periplasm] + H+ [cytosol] + Phosphate [cytosol]
   Genes: k141_17_15 or k141_8_16 or (k141_17_15 and k141_8_16) or (k141_25_2 and k141_8_16)

186. Reduced glutathione via ABC system (periplasm) (GTHRDabcpp)
   ATP [cytosol] + Reduced glutathione [periplasm] + H2O [cytosol] => ADP [cytosol] + Reduced glutathione [cytosol] + H+ [cytosol] + Phosphate [cytosol]
   Genes: (k141_33_100 and k141_33_61 and k141_33_62) or (k141_33_100 and k141_33_61 and k141_33_62 and k141_33_63)

187. L-isoleucine transport via ABC system (periplasm) (ILEabcpp)
   ATP [cytosol] + H2O [cytosol] + L-Isoleucine [periplasm] => ADP [cytosol] + H+ [cytosol] + L-Isoleucine [cytosol] + Phosphate [cytosol]
   Genes: (k141_26_51 and k141_32_14 and k141_32_16) or (k141_21_93 and k141_21_94 and k141_21_95 and k141_21_96)

188. L-isoleucine transport out via proton antiport (periplasm) (ILEt3pp)
   H+ [periplasm] + L-Isoleucine [cytosol] => H+ [cytosol] + L-Isoleucine [periplasm]
   Genes: k141_74_228

189. L-isoleucine reversible transport via proton symport (periplasm) (ILEt2rpp)
   H+ [periplasm] + L-Isoleucine [periplasm] => H+ [cytosol] + L-Isoleucine [cytosol]
   Genes: k141_51_8

190. Lactose transport via proton aniport (periplasm) (LCTSt3ipp)
   H+ [periplasm] + Lactose [cytosol] => H+ [cytosol] + Lactose [periplasm]

191. Lactose transport via proton symport (periplasm) (LCTStpp)
   H+ [periplasm] + Lactose [periplasm] => H+ [cytosol] + Lactose [cytosol]
   Genes: k141_26_22

192. L-leucine transport via ABC system (periplasm) (LEUabcpp)
   ATP [cytosol] + H2O [cytosol] + L-Leucine [periplasm] => ADP [cytosol] + H+ [cytosol] + L-Leucine [cytosol] + Phosphate [cytosol]
   Genes: (k141_26_51 and k141_32_14 and k141_32_16) or (k141_21_93 and k141_21_94 and k141_21_95 and k141_21_96)

193. L-leucine transport out via proton antiport (periplasm) (LEUt3pp)
   H+ [periplasm] + L-Leucine [cytosol] => H+ [cytosol] + L-Leucine [periplasm]
   Genes: k141_74_228

194. L-leucine reversible transport via proton symport (periplasm) (LEUt2rpp)
   H+ [periplasm] + L-Leucine [periplasm] => H+ [cytosol] + L-Leucine [cytosol]
   Genes: k141_51_8

195. L-methionine transport via ABC system (periplasm) (METabcpp)
   ATP [cytosol] + H2O [cytosol] + L-Methionine [periplasm] => ADP [cytosol] + H+ [cytosol] + L-Methionine [cytosol] + Phosphate [cytosol]
   Genes: k141_48_117 or (k141_48_116 and k141_48_117) or (k141_26_51 and k141_32_14 and k141_32_16)

196. L-methionine tranport out via proton antiport (periplasm) (METt3pp)
   H+ [periplasm] + L-Methionine [cytosol] => H+ [cytosol] + L-Methionine [periplasm]
   Genes: k141_74_228

197. Manganese transport in via permease (no H+) (MN2tipp)
   Manganese [cytosol] => Manganese [periplasm]
   Genes: k141_46_97

198. Manganese (Mn+2) transport in via proton symport (periplasm) (MNt2pp)
   H+ [periplasm] + Manganese [periplasm] => H+ [cytosol] + Manganese [cytosol]
   Genes: k141_74_30 or k141_8_5

199. Spermidine transport via ABC system (periplasm) (SPMDabcpp), EC 3.6.3.31
   ATP [cytosol] + H2O [cytosol] + Spermidine [periplasm] => ADP [cytosol] + H+ [cytosol] + Phosphate [cytosol] + Spermidine [cytosol]
   Genes: k141_12_6 or k141_46_68 or (k141_33_119 and k141_46_68) or (k141_46_68 and k141_74_158)

200. Spermidine transport out via proton antiport (periplasm) (SPMDt3pp)
   H+ [periplasm] + Spermidine [cytosol] => H+ [cytosol] + Spermidine [periplasm]

201. L-threonine transport via ABC system (periplasm) (THRabcpp)
   ATP [cytosol] + H2O [cytosol] + L-Threonine [periplasm] => ADP [cytosol] + H+ [cytosol] + Phosphate [cytosol] + L-Threonine [cytosol]
   Genes: k141_21_93 and k141_21_94 and k141_21_95 and k141_21_96

202. L-threonine efflux transport via proton antiport (periplasm) (THRt2pp)
   H+ [periplasm] + L-Threonine [cytosol] => H+ [cytosol] + L-Threonine [periplasm]
   Genes: k141_74_224

203. L-valine transport via ABC system (periplasm) (VALabcpp)
   ATP [cytosol] + H2O [cytosol] + L-Valine [periplasm] => ADP [cytosol] + H+ [cytosol] + Phosphate [cytosol] + L-Valine [cytosol]
   Genes: (k141_26_51 and k141_32_14 and k141_32_16) or (k141_21_93 and k141_21_94 and k141_21_95 and k141_21_96)

204. L-valine transport out via proton antiport (periplasm) (VALt3pp)
   H+ [periplasm] + L-Valine [cytosol] => H+ [cytosol] + L-Valine [periplasm]
   Genes: k141_74_228

205. L-valine reversible transport via proton symport (periplasm) (VALt2rpp)
   H+ [periplasm] + L-Valine [periplasm] => H+ [cytosol] + L-Valine [cytosol]
   Genes: k141_51_8